Pentose and glucuronate interconversions in Escherichia coli KTE88
Subsystem of AGORA2 Escherichia coli KTE88, a genome-scale metabolic model of Escherichia coli KTE88, version 2.01. It holds 30 reactions and 56 genes.

1. 2-dehydro-3-deoxy-D-pentonate aldolase (2DDPENGAL)
   2-Dehydro-3-deoxy-L-pentonate ⇌ glycolaldehyde + Pyruvate  (cytosol)
   Genes: WP_001198716.1 or WP_001116472.1

2. 2-Dehydro-3-deoxy-D-fuconate glycolaldehyde (DHDOFGA)
   2-Dehydro-3-deoxy-D-fuconate ⇌ (R)-lactaldehyde + Pyruvate  (cytosol)
   Genes: WP_001116472.1 or WP_001198716.1

3. lacaldehyde reductase (R-propane-1,2-diol forming) (LCARR), EC 1.1.1.77
   H+ + (R)-lactaldehyde + NADH ⇌ (R)-propane-1,2-diol + NAD+  (cytosol)
   Genes: WGS_RS10310 or WP_001350150.1
   MetaNetX MNXR30684

4. arabinose-5-phosphate isomerase (A5PISO), EC 5.3.1.13
   D-ribulose 5-phosphate(2-) ⇌ D-Arabinose 5-phosphate  (cytosol)
   Genes: (WGS_RS10110 or WGS_RS08005 or WGS_RS09395) or WGS_RS09960
   MetaNetX MNXR300

5. ATP:D-arabinose 5-phosphotransferase (ARABDPT)
   D-Arabinose + ATP ⇌ ADP + D-Arabinose 5-phosphate + H+  (cytosol)
   Genes: WGS_RS04770 or WGS_RS05510
   MetaNetX MNXR8073

6. altronate hydrolase (ALTRH), EC 4.2.1.7
   D-Altronate → 2-Dehydro-3-deoxy-D-gluconate + H2O  (cytosol)
   Genes: WP_001199372.1 or WGS_RS08600
   MetaNetX MNXR686

7. 2-dehydro-3-deoxygluconokinase (DDGLK), EC 2.7.1.178, 2.7.1.45
   2-Dehydro-3-deoxy-D-gluconate + ATP → 2-Dehydro-3-deoxy-D-gluconate 6-phosphate + ADP + H+  (cytosol)
   Genes: WGS_RS06340

8. 2-deoxy-D-gluconate 3-dehydrogenase (DGC3D2)
   2-Dehydro-3-deoxy-D-gluconate + NAD+ ⇌ 2,5-Diketo-3-deoxy-D-gluconate + H+ + NADH  (cytosol)
   Genes: WP_000602503.1 or WGS_RS09965

9. L-arabinose isomerase (ARAI), EC 5.3.1.4
   L-arabinose ⇌ L-Ribulose  (cytosol)
   Genes: (WGS_RS01240 or WP_000151721.1) or (WP_001518624.1 or WGS_RS16200 or WGS_RS13805)
   MetaNetX MNXR5440

10. 2-deoxy-D-gluconate 3-dehydrogenase (DOGDH)
   2-Deoxy-D-gluconate + NAD+ ⇌ 3-Dehydro-2-deoxy-D-gluconate + H+ + NADH  (cytosol)
   Genes: WGS_RS09965 or WP_000602503.1

11. D ribose aldose ketose isomerase (DRIBI)
   D-ribose ⇌ D-ribulose  (cytosol)
   Genes: WGS_RS17615
   MetaNetX MNXR71594

12. L-Galactono-1,4-lactone:oxygen 3-oxidoreductase (GLACOR)
   L-Galactono-1,4-lactone + O2 ⇌ L-ascorbate + Hydrogen peroxide + H+  (cytosol)
   Genes: WP_000853959.1

13. D-Gluconate:NAD+ 5-oxidoreductase (GLCNOR)
   D-gluconate + NAD+ ⇌ 5-Dehydro-D-gluconate + H+ + NADH  (cytosol)
   Genes: WP_000998695.1

14. D-Galactono-1,4-lactone hydroxyacylhydrolase (GLHAH)
   gamma-D-Galactonolactone + H2O ⇌ D-Galactonate + H+  (cytosol)
   Genes: WP_000635528.1

15. ATP:D-galacturonate 1-phosphotransferase (GLRNTPT)
   ATP + D-Galacturonate ⇌ ADP + D-Galacturonate 1-phosphate  (cytosol)
   Genes: WP_001295424.1

16. glucuronate isomerase (D-glucuronate) (GUI1), EC 5.3.1.12
   D-glucuronate ⇌ D-Fructuronate  (cytosol)
   Genes: WP_000187442.1 or WGS_RS08595
   MetaNetX MNXR2849

17. Mannonate oxidoreductase (MANAO), EC 1.1.1.57
   D-Mannonate + NAD+ ⇌ D-Fructuronate + H+ + NADH  (cytosol)
   Genes: (WGS_RS01945 or WGS_RS09025 or WP_000208180.1 or WP_001091922.1) or WP_001370864.1
   MetaNetX MNXR3421

18. glucuronate isomerase (D-galacturonate) (GUI2), EC 5.3.1.12
   D-Galacturonate ⇌ D-Tagaturonate  (cytosol)
   Genes: WP_000187442.1 or WGS_RS08595
   MetaNetX MNXR84894

19. tagaturonate reductase (TAGURr), EC 1.1.1.58
   D-Altronate + NAD+ ⇌ H+ + NADH + D-Tagaturonate  (cytosol)
   Genes: WP_001518609.1 or WGS_RS16595
   MetaNetX MNXR4977

20. 3-keto-L-gulonate 6-phosphate decarboxylase (KG6PDC), EC 4.1.1.85
   3-keto-L-gulonate-6-phosphate + H+ → CO2 + L-Xylulose 5-phosphate  (cytosol)
   Genes: WGS_RS02860
   MetaNetX MNXR3177

21. L-ribulose-5-phosphate 3-epimerase (RB5PE), EC 5.1.3.22, 5.-.-.-
   L-Ribulose 5-phosphate ⇌ L-Xylulose 5-phosphate  (cytosol)
   Genes: 1169366.3.3339_38.peg or 1169366.3.4219_37.peg or 1169366.3.4391_38.peg
   MetaNetX MNXR5347

22. D-mannonate hydrolyase (MNNH), EC 4.2.1.8
   D-Mannonate → 2-Dehydro-3-deoxy-D-gluconate + H2O  (cytosol)
   Genes: WGS_RS01950 or WP_000438582.1
   MetaNetX MNXR3617

23. ATP:D-ribulose-5-phosphate 1-phosphotransferase (PRKIN), EC 2.7.1.19
   ATP + D-ribulose 5-phosphate(2-) ⇌ ADP + H+ + D-Ribulose 1,5-bisphosphate  (cytosol)
   Genes: WP_001274684.1 or WGS_RS01605
   MetaNetX MNXR8268

24. L-ribulose-phosphate 4-epimerase (RBP4E), EC 5.1.3.4
   L-Ribulose 5-phosphate ⇌ D-xylulose 5-phosphate(2-)  (cytosol)
   Genes: WP_000888698.1 or WP_000893156.1 or WP_001170780.1 or WGS_RS01245
   MetaNetX MNXR4588

25. Rhamnulokinase (RMK2), EC 2.7.1.5
   ATP + L-xylulose ⇌ ADP + H+ + L-Xylulose 1-phosphate  (cytosol)
   Genes: WGS_RS04435 or WP_000144110.1
   MetaNetX MNXR73818

26. UDP-glucose 4,6-hydro-lyase (UDP-4-dehydro-6-deoxy-D-glucose-forming) (UDPG46HL)
   UDPglucose ⇌ H2O + UDP-4-dehydro-6-deoxy-D-glucose  (cytosol)
   Genes: WGS_RS01950 or WP_000438582.1

27. UDPglucoseNAD+ oxidoreductase (UDPGDr), EC 1.1.1.22
   H2O + 2 NAD+ + UDPglucose ⇌ 3 H+ + 2 NADH + UDP-D-glucuronate  (cytosol)
   Genes: WGS_RS13920 or WP_000704864.1
   MetaNetX MNXR70030

28. xylose isomerase (XYLI1), EC 5.3.1.5
   aldehydo-D-xylose ⇌ D-xylulose  (cytosol)
   Genes: (WGS_RS06150 or WP_001149592.1) or (WP_000789981.1 or WGS_RS03790)
   MetaNetX MNXR93714

29. 3-Dehydro-L-gulonate:NAD+ 2-oxidoreductase (3DGUR), EC 1.1.1.130
   3-dehydro-L-gulonate + NADP+ ⇌ (4R,5S)-4,5,6-trihydroxy-2,3-dioxohexanoate + H+ + NADPH  (cytosol)
   Genes: (WGS_RS06100 or WP_000869017.1) or (WGS_RS06100 or WP_000869017.1)
   MetaNetX MNXR5409

30. 2,3 dioxo-L-gulonate reductase (DOGULNR), EC 1.1.1.-
   (4R,5S)-4,5,6-trihydroxy-2,3-dioxohexanoate + H+ + NADH → 3-dehydro-L-gulonate + NAD+  (cytosol)
   Genes: (WP_000869017.1 or WGS_RS06100) or (WGS_RS06100 or WP_000869017.1)
   MetaNetX MNXR1722

Genes: WP_001198716.1, WP_001116472.1, WGS_RS06100, WP_000869017.1, WGS_RS10110, WGS_RS08005, WGS_RS09395, WGS_RS09960, WP_001199372.1, WGS_RS08600, WGS_RS04770, WGS_RS05510, WGS_RS01240, WP_000151721.1, WP_001518624.1, WGS_RS16200, WGS_RS13805, WGS_RS06340, WP_000602503.1, WGS_RS09965, WGS_RS17615, WP_000853959.1, WP_000998695.1, WP_000635528.1, WP_001295424.1, WP_000187442.1, WGS_RS08595, WGS_RS02860, WGS_RS10310, WP_001350150.1, WGS_RS01945, WGS_RS09025, WP_000208180.1, WP_001091922.1, WP_001370864.1, WGS_RS01950, WP_000438582.1, WP_001274684.1, WGS_RS01605, 1169366.3.3339_38.peg, 1169366.3.4219_37.peg, 1169366.3.4391_38.peg, WP_000888698.1, WP_000893156.1, WP_001170780.1, WGS_RS01245, WGS_RS04435, WP_000144110.1, WP_001518609.1, WGS_RS16595, WGS_RS13920, WP_000704864.1, WGS_RS06150, WP_001149592.1, WP_000789981.1, WGS_RS03790